PheH2_transposed_filled_constrained (YahyaFarooqi/AntiGEM): Alternate Carbon Metabolism
Organism: Bacillus subtilis subsp. subtilis str. 168
5 reactions and 4 genes.
The model file names no subsystems; reactions are grouped by the subsystem or pathway that their identifiers have in BiGG, VMH, KEGG or MetaCyc, so a group may be only a fragment of its pathway.

- Acetaldehyde + Glyceraldehyde 3-phosphate → 2-Deoxy-D-ribose 5-phosphate in the cytosol. Deoxyribose-phosphate aldolase (EC 4.1.2.4), encoded by deoC.
- 2-Deoxy-D-ribose 5-phosphate → 2-Deoxy-D-ribose 1-phosphate in the cytosol. Phosphopentomutase 2 (deoxyribose) (EC 5.4.2.7), encoded by deoB.
- Alpha-D-Ribose 5-phosphate → Alpha-D-Ribose 1-phosphate in the cytosol. Phosphopentomutase (EC 5.4.2.7, 5.4.2.2), encoded by deoB.
- ATP + D-Fructose 1-phosphate → ADP + D-Fructose 1,6-bisphosphate + H+ in the cytosol. Fructose-1-phosphate kinase (EC 2.7.1.56), encoded by fruK.
- D-Glucose 6-phosphate → D-Glucose 1-phosphate in the cytosol. Phosphoglucomutase (EC 5.4.2.2, 5.4.2.8, 5.4.2.5), encoded by glmM.

Genes: deoC, deoB, fruK, glmM